purine metabolism (elixir2026-project22/automatic_layout_following_our_rules): EC 2.7.1.76 2'-deoxyadenosine kinase
Organism: an organism or community that the file does not name
5 reactions.

1. BS353783, EC 2.7.1.113, 2.7.1.145, 2.7.1.21, 2.7.1.73, 2.7.1.76
   ATP + guanosine <-> GMP + ADP  (default)

2. BR47726, EC 2.7.1.113, 2.7.1.145, 2.7.1.21, 2.7.1.73, 2.7.1.74, 2.7.1.76
   2'-deoxyguanosine + ATP <-> ADP + dGMP  (default)

3. BR47760, EC 2.7.1.145, 2.7.1.20, 2.7.1.74, 2.7.1.76
   ATP + adenosine <-> ADP + AMP  (default)

4. BR47800, EC 2.7.1.145, 2.7.1.20, 2.7.1.73, 2.7.1.76, 2.7.1.77
   ATP + Inosine <-> IMP + ADP  (default)

5. BR47802, EC 2.7.1.113, 2.7.1.145, 2.7.1.20, 2.7.1.21, 2.7.1.74, 2.7.1.76
   2'-deoxyadenosine + ATP <-> dAMP + ADP  (default)